Path2Models BMID000000142809: Isoquinoline alkaloid biosynthesis
Organism: Actinobacillus suis H91-0380
2 reactions and 2 genes.
The model assigns no subsystems; reactions are grouped by the KEGG pathway of their KEGG reaction, so a group may be only a fragment of its pathway. Arrows are two-way because the pipeline did not curate directions.

1. L-tyrosine:2-oxoglutarate aminotransferase, EC 2.6.1.1, 2.6.1.5, 2.6.1.57, 2.6.1.9
   2-oxoglutarate + L-tyrosine zwitterion <-> 3-(4-hydroxyphenyl)pyruvate + L-glutamate  (intracellular)
   Genes: ASU2_03560 or ASU2_11210

2. L-Tyrosine:oxygen oxidoreductase (deaminating), EC 1.4.3.2
   H(+) + H2O + dioxygen + L-tyrosine zwitterion <-> H(+) + NH4(+) + 3-(4-hydroxyphenyl)pyruvate + hydrogen peroxide  (intracellular)
   Genes: ASU2_03560 or ASU2_11210